CS_bin_19_pep (JianfengLiu1/Biohydrogen_GEMs_iMeta): Reactions with no subsystem
Organism: an organism or community that the file does not name
13 reactions and 4 genes.

1. Arginine deiminase (ARGDI_1)
   L-Arginine + H2O → L-Citrulline + H+ + Ammonia  (cytosol)
   Genes: CS_bin_19_GM000410

2. CTP synthase (NH3) (CTPS1_2)
   ATP + Ammonia + UTP → ADP + CTP + H+ + Phosphate  (cytosol)
   Genes: CS_bin_19_GM000805

3. Biomass reaction (Growth)
   0.000223 10-Formyltetrahydrofolate + 0.513689 L-Alanine + 0.000223 S-Adenosyl-L-methionine + 0.295792 L-Arginine + 0.241055 L-Asparagine + 0.241055 L-Aspartate + 54.1248 ATP + 0.005205 Calcium + 0.005205 Chloride + 0.000576 CoA + 0.0001 Co2+ + 0.133508 CTP + 0.000709 Copper + 0.09158 L-Cysteine + 0.026166 DATP + 0.027017 DCTP + 0.027017 DGTP + 0.026166 DTTP + 0.000223 FAD + 0.006715 Fe2+ + 0.007808 Iron (Fe3+) + 0.26316 L-Glutamine + 0.26316 L-Glutamate + 0.612638 Glycine + 0.215096 GTP + 48.6015 H2O + 0.094738 L-Histidine + 0.290529 L-Isoleucine + 0.195193 Potassium + 0.450531 L-Leucine + 0.343161 L-Lysine + 0.153686 L-Methionine + 0.008675 Magnesium + 0.000223 5,10-Methylenetetrahydrofolate + 0.000691 Manganese + 0.0001 Menaquinol 8 + 0.001831 NAD+ + 0.000447 NADP+ + 0.185265 L-Phenylalanine + 0.221055 L-Proline + 0.000223 Pyridoxal 5'-phosphate + 0.000223 Riboflavin C17H20N4O6 + 0.215792 L-Serine + 0.004338 Sulfate + 0.000223 5,6,7,8-Tetrahydrofolate + 0.000223 Thiamine diphosphate + 0.253687 L-Threonine + 0.056843 L-Tryptophan + 0.137896 L-Tyrosine + 0.1 Undecaprenyl-diphospho-N-acetylmuramoyl-(N-acetylglucosamine)-L-ala-D-glu-meso-2,6-diaminopimeloyl-D-ala-D-ala + 0.144104 UTP + 0.423162 L-Valine + 0.000341 Zinc → 53.95 ADP + 53.95 H+ + 53.9457 Phosphate + 0.773903 Diphosphate  (cytosol)

4. Glutamine synthetase (GLNS_1)
   ATP + L-Glutamate + Ammonia → ADP + L-Glutamine + Phosphate  (cytosol)
   Genes: CS_bin_19_GM000818

5. Glycine oxidoreductase (NADH) (GOR1)
   Glyoxylate + 2 H+ + NADH + Ammonia → Glycine + H2O + NAD+  (cytosol)

6. 2C-methyl-D-erythritol 2,4 cyclodiphosphate dehydratase (FRDX) (MECDPDH3_syn)
   2-C-methyl-D-erythritol 2,4-cyclodiphosphate + 2 Reduced ferredoxin + H+ → 2 Oxidized ferredoxin + 1-hydroxy-2-methyl-2-(E)-butenyl 4-diphosphate + H2O  (cytosol)
   Genes: CS_bin_19_GM001058

7. MTAM_1
   5-Formyltetrahydrofolate + H+ ⇌ H2O + 5,10-Methenyltetrahydrofolate  (cytosol)

8. Aromatic amino acid aminotransferase phenylalanine (araphe1)
   4-Methyl-2-oxopentanoate + L-Phenylalanine ⇌ L-Leucine + Phenylpyruvate  (cytosol)

9. Aromatic amino acid aminotransferase tyrosine (aratyr1)
   4-Methyl-2-oxopentanoate + L-Tyrosine ⇌ 3-(4-Hydroxyphenyl)pyruvate + L-Leucine  (cytosol)

10. Aromatic amino acid aminotransferase tyrosine (aratyr2)
   (S)-3-Methyl-2-oxopentanoate + L-Tyrosine ⇌ 3-(4-Hydroxyphenyl)pyruvate + L-Isoleucine  (cytosol)

11. L-threonine deaminase (THRD_L_1)
   L-Threonine → 2-Oxobutanoate + H+ + Ammonia  (cytosol)

12. NADH
   NADH ⇌ NAD+  (cytosol)

13. NADPH
   NADPH ⇌ NADP+  (cytosol)